4_gapfilling_aucome (AuReMe/MeneVal): sucrose degradation IV (sucrose phosphorylase)
Organism: an organism or community that the file does not name
4 reactions and 7 genes.

reaction | equation | compartment | EC | gene rule | PMID
Putative sucrose phosphorylase | sucrose + phosphate -> β-D-fructofuranose + α-D-glucopyranose 1-phosphate | cytosol | - | c1780 | -
ATP:D-fructose 6-phosphotransferase | β-D-fructofuranose + ATP -> H+ + β-D-fructofuranose 6-phosphate + ADP | cytosol | - | (c0503) or (c4014 and c4021) or (c4014) or (c4021) | -
Glucose-6-phosphate isomerase | D-glucopyranose 6-phosphate <-> β-D-fructofuranose 6-phosphate | cytosol | - | c4991 | -
Phosphoglucomutase | α-D-glucopyranose 1-phosphate <-> D-glucopyranose 6-phosphate | cytosol | - | (c0775) or (c3932) | -